One subsystem of CP069317 (sDiegoMart/coralme), a genome-scale metabolic model of an organism or community that the file does not name: 3 reactions and 6 genes.
The model file names no subsystems; reactions are grouped by the subsystem or pathway that their identifiers have in BiGG, VMH, KEGG or MetaCyc, so a group may be only a fragment of its pathway.

1. Betaine-aldehyde dehydrogenase, EC 1.2.1.8
   H2O + NADP+ + Betaine aldehyde → 2 H+ + NADPH + Glycine betaine  (cytosol)
   Genes: G_PA14_70950

2. CHOLINE-SULFATASE-RXN, EC 3.1.6.6
   H2O + Choline sulfate → H+ + Sulfate + Choline  (cytosol)
   Genes: G_PA14_00380

3. Dimethylglycine dehydrogenase, EC 3.4.13.19
   H2O + FMN + N,N-Dimethylglycine ⇌ Formaldehyde + Reduced FMN + Sarcosine  (cytosol)
   Genes: G_PA14_71240 and G_PA14_71250 and G_PA14_71260 and G_PA14_71280

Genes: G_PA14_70950, G_PA14_00380, G_PA14_71240, G_PA14_71250, G_PA14_71260, G_PA14_71280

Subsystem: Alternate Carbon and Nitrogen source, Amines and Polyamines Metabolism